One subsystem of AGORA2 Streptococcus mutans M2A, a genome-scale metabolic model of Streptococcus mutans M2A, version 2.01: 15 reactions and 10 genes.

reaction | equation | compartment | EC | gene rule | PMID
S-Adenosyl-L-methionine:zymosterol C-methyltransferase | S-Adenosyl-L-methionine + zymosterol ⇌ S-Adenosyl-L-homocysteine + Fecosterol + H+ | cytosol | - | I6L88_RS04600 [WP_002264319.1] or SMU74_RS09020 | -
S-Adenosyl-L-methionine: Cycloartenol Methyltransferase | S-Adenosyl-L-methionine + Cycloartenol ⇌ 24-Methylenecycloartanol + S-Adenosyl-L-homocysteine + H+ | cytosol | - | I6L88_RS04600 [WP_002264319.1] or SMU74_RS09020 | -
hydroxycinnamoyl-CoA:anthocyanidin 3,5-diglucoside 5-O-glucoside-6-O-hydroxycinnamoyltransferase | Caffeoyl-CoA + Pelargonidin 3,5-di-beta-D-glucoside ⇌ CoA + H+ + Pelargonidin 3-glucoside 5-caffeoylglucoside | cytosol | - | SMU74_RS01390 | -
hydroxycinnamoyl-CoA:anthocyanidin 3,5-diglucoside 5-O-glucoside-6-O-hydroxycinnamoyltransferase | Caffeoyl-CoA + Delphinidin 3,5-diglucoside ⇌ CoA + Delphinidin 3-glucoside 5-caffoyl-glucoside + H+ | cytosol | - | SMU74_RS01390 | -
hydroxycinnamoyl-CoA:anthocyanidin 3,5-diglucoside 5-O-glucoside-6-O-hydroxycinnamoyltransferase | 4-coumaroyl-CoA(4-) + Pelargonidin 3,5-di-beta-D-glucoside ⇌ Pelargonidin 3-O-beta-D-glucoside 5-O-(6-coumaroyl-beta-D-glucoside) + CoA | cytosol | - | SMU74_RS01390 | -
hydroxycinnamoyl-CoA:anthocyanidin 3,5-diglucoside 5-O-glucoside-6-O-hydroxycinnamoyltransferase | 4-coumaroyl-CoA(4-) + Delphinidin 3,5-diglucoside ⇌ Delphinidin 3-O-beta-D-glucoside 5-O-(6-coumaroyl-beta-D-glucoside) + CoA | cytosol | - | SMU74_RS01390 | -
hydroxycinnamoyl-CoA:anthocyanidin 3,5-diglucoside 5-O-glucoside-6-O-hydroxycinnamoyltransferase | Caffeoyl-CoA + Cyanin ⇌ Cyanidin 3-glucoside 5-caffeoylglucoside + CoA + H+ | cytosol | - | SMU74_RS01390 | -
hydroxycinnamoyl-CoA:anthocyanidin 3,5-diglucoside 5-O-glucoside-6-O-hydroxycinnamoyltransferase | 4-coumaroyl-CoA(4-) + Cyanin ⇌ Cyanidin 3-O-beta-D-glucoside 5-O-(6-coumaroyl-beta-D-glucoside) + CoA | cytosol | - | SMU74_RS01390 | -
(R)-mandelate:NAD+ 2-oxidoreductase | NAD+ + (R)-Mandelate ⇌ Benzoylformate + H+ + NADH | cytosol | - | WP_002286702.1 or SMU74_RS09215 | -
(R)-(+)-Citronellal:NAD+ Oxidoreductase | H2O + NAD+ + (R)-(+)-Citronellal ⇌ Citronellate + 2 H+ + NADH | cytosol | - | WP_002286702.1 or SMU74_RS09215 | -
(S)-(-)-Citronellal:NAD+ Oxidoreductase | H2O + NAD+ + (S)-3,7-Dimethyloct-6-enal ⇌ Citronellate + 2 H+ + NADH | cytosol | - | WP_002286702.1 or SMU74_RS09215 | -
thiomorpholine-3-carboxylate:NADP+ 5,6-oxidoreductase | NADP+ + Thiomorpholine 3-carboxylate ⇌ 3,4-Dehydrothiomorpholine-3-carboxylate + H+ + NADPH | cytosol | - | I6L88_RS03975 [WP_002262251.1] or WP_002277547.1 | -
thiomorpholine-3-carboxylate:NAD+ 5,6-oxidoreductase | NAD+ + Thiomorpholine 3-carboxylate ⇌ 3,4-Dehydrothiomorpholine-3-carboxylate + H+ + NADH | cytosol | - | I6L88_RS03975 [WP_002262251.1] or WP_002277547.1 | -
violaxanthin-neoxanthin isomerase (epoxide-opening) | Violaxanthin ⇌ Neoxanthin | cytosol | - | WP_002266085.1 or WP_002288534.1 or SMU74_RS06540 | -
violaxanthin-neoxanthin isomerase (epoxide-opening) | 9-cis-Neoxanthin ⇌ 9-cis-Violaxanthin | cytosol | - | SMU74_RS06540 or WP_002266085.1 or WP_002288534.1 | -

Genes: I6L88_RS04600, SMU74_RS09020, SMU74_RS01390, WP_002286702.1, SMU74_RS09215, I6L88_RS03975, WP_002277547.1, WP_002266085.1, WP_002288534.1, SMU74_RS06540

Subsystem: Flavonoid, isoflavonoid, and polyphenol metabolism